# Fatty acid metabolism - Escherichia coli B REL606
KEGG pathway ebr01212
Organism: Escherichia coli B REL606 (Prokaryotes > Bacteria > Enterobacteria > Escherichia)
Genes are placed on KEGG's reference pathway by orthology. The organism may not use every step.
Class: Pathway map

Fatty acid biosynthesis, elongation (module M00083, complete in this genome):
Step 1: Acetyl-[acyl-carrier protein] + Malonyl-[acyl-carrier protein] => Acetoacetyl-[acp]. Acetyl-[acyl-carrier protein] + Malonyl-[acyl-carrier protein] <=> Acetoacetyl-[acp] + CO2 + Acyl-carrier protein (R04355, EC 2.3.1.179, 2.3.1.41). Catalysed by 3-oxoacyl-[acyl-carrier-protein] synthase I: fabB (ECB_02248); 3-oxoacyl-[acyl-carrier-protein] synthase II: fabF (ECB_01091).
Step 2: Acetoacetyl-[acp] => (3R)-3-Hydroxybutanoyl-[acyl-carrier protein]. (3R)-3-Hydroxybutanoyl-[acyl-carrier protein] + NADP+ <=> Acetoacetyl-[acp] + NADPH + H+ (R04533, EC 1.1.1.100). Catalysed by 3-oxoacyl-[acyl-carrier protein] reductase: fabG (ECB_01089), ECB_04076.
Step 3: (3R)-3-Hydroxybutanoyl-[acyl-carrier protein] => But-2-enoyl-[acyl-carrier protein]. (3R)-3-Hydroxybutanoyl-[acyl-carrier protein] <=> But-2-enoyl-[acyl-carrier protein] + H2O (R04428, EC 4.2.1.59). Catalysed by 3-hydroxyacyl-[acyl-carrier protein] dehydratase / trans-2-decenoyl-[acyl-carrier protein] isomerase: fabA (ECB_00958); 3-hydroxyacyl-[acyl-carrier-protein] dehydratase: fabZ (ECB_00178).
Step 4: But-2-enoyl-[acyl-carrier protein] => Butyryl-[acp]. Butyryl-[acp] + NAD+ <=> But-2-enoyl-[acyl-carrier protein] + NADH + H+ (R04429, EC 1.3.1.9). Catalysed by enoyl-[acyl-carrier protein] reductase I: fabI (ECB_01265). Alternatively: Butyryl-[acp] + NADP+ <=> But-2-enoyl-[acyl-carrier protein] + NADPH + H+ (R04430, EC 1.3.1.10). Catalysed by enoyl-[acyl-carrier protein] reductase I: fabI.
Step 5: Butyryl-[acp] + Malonyl-[acyl-carrier protein] => 3-Oxohexanoyl-[acp]. Butyryl-[acp] + Malonyl-[acyl-carrier protein] <=> 3-Oxohexanoyl-[acp] + CO2 + Acyl-carrier protein (R04952, EC 2.3.1.179, 2.3.1.41). Catalysed by 3-oxoacyl-[acyl-carrier-protein] synthase I: fabB; 3-oxoacyl-[acyl-carrier-protein] synthase II: fabF.
Step 6: 3-Oxohexanoyl-[acp] => (3R)-3-Hydroxyhexanoyl-[acyl-carrier protein]. (3R)-3-Hydroxyhexanoyl-[acyl-carrier protein] + NADP+ <=> 3-Oxohexanoyl-[acp] + NADPH + H+ (R04953, EC 1.1.1.100). Catalysed by 3-oxoacyl-[acyl-carrier protein] reductase: fabG, ECB_04076.
Step 7: (3R)-3-Hydroxyhexanoyl-[acyl-carrier protein] => trans-Hex-2-enoyl-[acp]. (3R)-3-Hydroxyhexanoyl-[acyl-carrier protein] <=> trans-Hex-2-enoyl-[acp] + H2O (R04954, EC 4.2.1.59). Catalysed by 3-hydroxyacyl-[acyl-carrier protein] dehydratase / trans-2-decenoyl-[acyl-carrier protein] isomerase: fabA; 3-hydroxyacyl-[acyl-carrier-protein] dehydratase: fabZ.
Step 8: trans-Hex-2-enoyl-[acp] => Hexanoyl-[acp]. Hexanoyl-[acp] + NAD+ <=> trans-Hex-2-enoyl-[acp] + NADH + H+ (R04955, EC 1.3.1.9). Catalysed by enoyl-[acyl-carrier protein] reductase I: fabI. Alternatively: Hexanoyl-[acp] + NADP+ <=> trans-Hex-2-enoyl-[acp] + NADPH + H+ (R04956, EC 1.3.1.10). Catalysed by enoyl-[acyl-carrier protein] reductase I: fabI.
Step 9: Hexanoyl-[acp] + Malonyl-[acyl-carrier protein] => 3-Oxooctanoyl-[acp]. Hexanoyl-[acp] + Malonyl-[acyl-carrier protein] <=> 3-Oxooctanoyl-[acp] + CO2 + Acyl-carrier protein (R04957, EC 2.3.1.179, 2.3.1.41). Catalysed by 3-oxoacyl-[acyl-carrier-protein] synthase I: fabB; 3-oxoacyl-[acyl-carrier-protein] synthase II: fabF.
Step 10: 3-Oxooctanoyl-[acp] => (3R)-3-Hydroxyoctanoyl-[acyl-carrier protein]. (3R)-3-Hydroxyoctanoyl-[acyl-carrier protein] + NADP+ <=> 3-Oxooctanoyl-[acp] + NADPH + H+ (R04536, EC 1.1.1.100). Catalysed by 3-oxoacyl-[acyl-carrier protein] reductase: fabG, ECB_04076.
Step 11: (3R)-3-Hydroxyoctanoyl-[acyl-carrier protein] => trans-Oct-2-enoyl-[acp]. (3R)-3-Hydroxyoctanoyl-[acyl-carrier protein] <=> trans-Oct-2-enoyl-[acp] + H2O (R04537, EC 4.2.1.59). Catalysed by 3-hydroxyacyl-[acyl-carrier protein] dehydratase / trans-2-decenoyl-[acyl-carrier protein] isomerase: fabA; 3-hydroxyacyl-[acyl-carrier-protein] dehydratase: fabZ.
Step 12: trans-Oct-2-enoyl-[acp] => Octanoyl-[acp]. Octanoyl-[acp] + NAD+ <=> trans-Oct-2-enoyl-[acp] + NADH + H+ (R04958, EC 1.3.1.9). Catalysed by enoyl-[acyl-carrier protein] reductase I: fabI. Alternatively: Octanoyl-[acp] + NADP+ <=> trans-Oct-2-enoyl-[acp] + NADPH + H+ (R04959, EC 1.3.1.10). Catalysed by enoyl-[acyl-carrier protein] reductase I: fabI.
Step 13: Octanoyl-[acp] + Malonyl-[acyl-carrier protein] => 3-Oxodecanoyl-[acp]. Octanoyl-[acp] + Malonyl-[acyl-carrier protein] <=> 3-Oxodecanoyl-[acp] + CO2 + Acyl-carrier protein (R04960, EC 2.3.1.179, 2.3.1.41). Catalysed by 3-oxoacyl-[acyl-carrier-protein] synthase I: fabB; 3-oxoacyl-[acyl-carrier-protein] synthase II: fabF.
Step 14: 3-Oxodecanoyl-[acp] => (3R)-3-Hydroxydecanoyl-[acyl-carrier protein]. (3R)-3-Hydroxydecanoyl-[acyl-carrier protein] + NADP+ <=> 3-Oxodecanoyl-[acp] + NADPH (R04534, EC 1.1.1.100). Catalysed by 3-oxoacyl-[acyl-carrier protein] reductase: fabG, ECB_04076.
Step 15: (3R)-3-Hydroxydecanoyl-[acyl-carrier protein] => trans-Dec-2-enoyl-[acp]. (3R)-3-Hydroxydecanoyl-[acyl-carrier protein] <=> trans-Dec-2-enoyl-[acp] + H2O (R04535, EC 4.2.1.59). Catalysed by 3-hydroxyacyl-[acyl-carrier protein] dehydratase / trans-2-decenoyl-[acyl-carrier protein] isomerase: fabA; 3-hydroxyacyl-[acyl-carrier-protein] dehydratase: fabZ.
Step 16: trans-Dec-2-enoyl-[acp] => Decanoyl-[acp]. Decanoyl-[acp] + NAD+ <=> trans-Dec-2-enoyl-[acp] + NADH + H+ (R04961, EC 1.3.1.9). Catalysed by enoyl-[acyl-carrier protein] reductase I: fabI. Alternatively: Decanoyl-[acp] + NADP+ <=> trans-Dec-2-enoyl-[acp] + NADPH + H+ (R04962, EC 1.3.1.10). Catalysed by enoyl-[acyl-carrier protein] reductase I: fabI.
Step 17: Decanoyl-[acp] + Malonyl-[acyl-carrier protein] => 3-Oxododecanoyl-[acp]. Decanoyl-[acp] + Malonyl-[acyl-carrier protein] <=> 3-Oxododecanoyl-[acp] + CO2 + Acyl-carrier protein (R04963, EC 2.3.1.179, 2.3.1.41). Catalysed by 3-oxoacyl-[acyl-carrier-protein] synthase I: fabB; 3-oxoacyl-[acyl-carrier-protein] synthase II: fabF.
Step 18: 3-Oxododecanoyl-[acp] => (3R)-3-Hydroxydodecanoyl-[acyl-carrier protein]. (3R)-3-Hydroxydodecanoyl-[acyl-carrier protein] + NADP+ <=> 3-Oxododecanoyl-[acp] + NADPH + H+ (R04964, EC 1.1.1.100). Catalysed by 3-oxoacyl-[acyl-carrier protein] reductase: fabG, ECB_04076.
Step 19: (3R)-3-Hydroxydodecanoyl-[acyl-carrier protein] => trans-Dodec-2-enoyl-[acp]. (3R)-3-Hydroxydodecanoyl-[acyl-carrier protein] <=> trans-Dodec-2-enoyl-[acp] + H2O (R04965, EC 4.2.1.59). Catalysed by 3-hydroxyacyl-[acyl-carrier protein] dehydratase / trans-2-decenoyl-[acyl-carrier protein] isomerase: fabA; 3-hydroxyacyl-[acyl-carrier-protein] dehydratase: fabZ.
Step 20: trans-Dodec-2-enoyl-[acp] => Dodecanoyl-[acyl-carrier protein]. Dodecanoyl-[acyl-carrier protein] + NAD+ <=> trans-Dodec-2-enoyl-[acp] + NADH + H+ (R04724, EC 1.3.1.9). Catalysed by enoyl-[acyl-carrier protein] reductase I: fabI. Alternatively: Dodecanoyl-[acyl-carrier protein] + NADP+ <=> trans-Dodec-2-enoyl-[acp] + NADPH + H+ (R04725, EC 1.3.1.10). Catalysed by enoyl-[acyl-carrier protein] reductase I: fabI.
Step 21: Dodecanoyl-[acyl-carrier protein] + Malonyl-[acyl-carrier protein] => 3-Oxotetradecanoyl-[acp]. Dodecanoyl-[acyl-carrier protein] + Malonyl-[acyl-carrier protein] <=> 3-Oxotetradecanoyl-[acp] + CO2 + Acyl-carrier protein (R04726, EC 2.3.1.179, 2.3.1.41). Catalysed by 3-oxoacyl-[acyl-carrier-protein] synthase I: fabB; 3-oxoacyl-[acyl-carrier-protein] synthase II: fabF.
Step 22: 3-Oxotetradecanoyl-[acp] => (3R)-3-Hydroxytetradecanoyl-[acyl-carrier protein]. (3R)-3-Hydroxytetradecanoyl-[acyl-carrier protein] + NADP+ <=> 3-Oxotetradecanoyl-[acp] + NADPH + H+ (R04566, EC 1.1.1.100). Catalysed by 3-oxoacyl-[acyl-carrier protein] reductase: fabG, ECB_04076.
Step 23: (3R)-3-Hydroxytetradecanoyl-[acyl-carrier protein] => trans-Tetradec-2-enoyl-[acp]. (3R)-3-Hydroxytetradecanoyl-[acyl-carrier protein] <=> trans-Tetradec-2-enoyl-[acp] + H2O (R04568, EC 4.2.1.59). Catalysed by 3-hydroxyacyl-[acyl-carrier protein] dehydratase / trans-2-decenoyl-[acyl-carrier protein] isomerase: fabA; 3-hydroxyacyl-[acyl-carrier-protein] dehydratase: fabZ.
Step 24: trans-Tetradec-2-enoyl-[acp] => Tetradecanoyl-[acp]. Tetradecanoyl-[acp] + NAD+ <=> trans-Tetradec-2-enoyl-[acp] + NADH + H+ (R04966, EC 1.3.1.9). Catalysed by enoyl-[acyl-carrier protein] reductase I: fabI. Alternatively: Tetradecanoyl-[acp] + NADP+ <=> trans-Tetradec-2-enoyl-[acp] + NADPH + H+ (R04967, EC 1.3.1.10). Catalysed by enoyl-[acyl-carrier protein] reductase I: fabI.
Step 25: Tetradecanoyl-[acp] + Malonyl-[acyl-carrier protein] => 3-Oxohexadecanoyl-[acp]. Tetradecanoyl-[acp] + Malonyl-[acyl-carrier protein] <=> 3-Oxohexadecanoyl-[acp] + CO2 + Acyl-carrier protein (R04968, EC 2.3.1.179, 2.3.1.41). Catalysed by 3-oxoacyl-[acyl-carrier-protein] synthase I: fabB; 3-oxoacyl-[acyl-carrier-protein] synthase II: fabF.
Step 26: 3-Oxohexadecanoyl-[acp] => (3R)-3-Hydroxypalmitoyl-[acyl-carrier protein]. (3R)-3-Hydroxypalmitoyl-[acyl-carrier protein] + NADP+ <=> 3-Oxohexadecanoyl-[acp] + NADPH + H+ (R04543, EC 1.1.1.100). Catalysed by 3-oxoacyl-[acyl-carrier protein] reductase: fabG, ECB_04076.
Step 27: (3R)-3-Hydroxypalmitoyl-[acyl-carrier protein] => trans-Hexadec-2-enoyl-[acp]. (3R)-3-Hydroxypalmitoyl-[acyl-carrier protein] <=> trans-Hexadec-2-enoyl-[acp] + H2O (R04544, EC 4.2.1.59). Catalysed by 3-hydroxyacyl-[acyl-carrier protein] dehydratase / trans-2-decenoyl-[acyl-carrier protein] isomerase: fabA; 3-hydroxyacyl-[acyl-carrier-protein] dehydratase: fabZ.
Step 28: trans-Hexadec-2-enoyl-[acp] => Hexadecanoyl-[acp]. Hexadecanoyl-[acp] + NAD+ <=> trans-Hexadec-2-enoyl-[acp] + NADH + H+ (R04969, EC 1.3.1.9). Catalysed by enoyl-[acyl-carrier protein] reductase I: fabI. Alternatively: Hexadecanoyl-[acp] + NADP+ <=> trans-Hexadec-2-enoyl-[acp] + NADPH + H+ (R04970, EC 1.3.1.10). Catalysed by enoyl-[acyl-carrier protein] reductase I: fabI.

beta-Oxidation (module M00087, complete in this genome):
Step 1: Palmitoyl-CoA => trans-Hexadec-2-enoyl-CoA. Palmitoyl-CoA + FAD <=> trans-Hexadec-2-enoyl-CoA + FADH2 (R01279, EC 1.3.99.-). Catalysed by acyl-CoA dehydrogenase: fadE (ECB_00216).
Step 2: trans-Hexadec-2-enoyl-CoA <=> (S)-3-Hydroxyhexadecanoyl-CoA. (S)-3-Hydroxyhexadecanoyl-CoA <=> trans-Hexadec-2-enoyl-CoA + H2O (R04738, EC 4.2.1.17). Catalysed by 3-hydroxyacyl-CoA dehydrogenase / enoyl-CoA hydratase / 3-hydroxybutyryl-CoA epimerase: yfcX (ECB_02265); 3-hydroxyacyl-CoA dehydrogenase / enoyl-CoA hydratase / 3-hydroxybutyryl-CoA epimerase / enoyl-CoA isomerase: fadB (ECB_03737).
Step 3: (S)-3-Hydroxyhexadecanoyl-CoA <=> 3-Oxopalmitoyl-CoA. (S)-3-Hydroxyhexadecanoyl-CoA + NAD+ <=> 3-Oxopalmitoyl-CoA + NADH + H+ (R04737, EC 1.1.1.35). Catalysed by 3-hydroxyacyl-CoA dehydrogenase / enoyl-CoA hydratase / 3-hydroxybutyryl-CoA epimerase: yfcX; 3-hydroxyacyl-CoA dehydrogenase / enoyl-CoA hydratase / 3-hydroxybutyryl-CoA epimerase / enoyl-CoA isomerase: fadB.
Step 4: 3-Oxopalmitoyl-CoA <=> Tetradecanoyl-CoA + Acetyl-CoA. Tetradecanoyl-CoA + Acetyl-CoA <=> CoA + 3-Oxopalmitoyl-CoA (R03991, EC 2.3.1.16). Catalysed by acetyl-CoA acyltransferase: yfcY (ECB_02266), fadA (ECB_03736).
Step 5: Tetradecanoyl-CoA => trans-Tetradec-2-enoyl-CoA. Tetradecanoyl-CoA + FAD <=> trans-Tetradec-2-enoyl-CoA + FADH2 (R03990, EC 1.3.99.-). Catalysed by acyl-CoA dehydrogenase: fadE.
Step 6: trans-Tetradec-2-enoyl-CoA <=> (S)-3-Hydroxytetradecanoyl-CoA. (S)-3-Hydroxytetradecanoyl-CoA <=> trans-Tetradec-2-enoyl-CoA + H2O (R04740, EC 4.2.1.17). Catalysed by 3-hydroxyacyl-CoA dehydrogenase / enoyl-CoA hydratase / 3-hydroxybutyryl-CoA epimerase: yfcX; 3-hydroxyacyl-CoA dehydrogenase / enoyl-CoA hydratase / 3-hydroxybutyryl-CoA epimerase / enoyl-CoA isomerase: fadB.
Step 7: (S)-3-Hydroxytetradecanoyl-CoA <=> 3-Oxotetradecanoyl-CoA. (S)-3-Hydroxytetradecanoyl-CoA + NAD+ <=> 3-Oxotetradecanoyl-CoA + NADH (R04739, EC 1.1.1.35). Catalysed by 3-hydroxyacyl-CoA dehydrogenase / enoyl-CoA hydratase / 3-hydroxybutyryl-CoA epimerase: yfcX; 3-hydroxyacyl-CoA dehydrogenase / enoyl-CoA hydratase / 3-hydroxybutyryl-CoA epimerase / enoyl-CoA isomerase: fadB.
Step 8: 3-Oxotetradecanoyl-CoA <=> Lauroyl-CoA + Acetyl-CoA. Lauroyl-CoA + Acetyl-CoA <=> CoA + 3-Oxotetradecanoyl-CoA (R03858, EC 2.3.1.16). Catalysed by acetyl-CoA acyltransferase: yfcY, fadA.
Step 9: Lauroyl-CoA => 2-trans-Dodecenoyl-CoA. Lauroyl-CoA + FAD <=> 2-trans-Dodecenoyl-CoA + FADH2 (R03857, EC 1.3.99.-). Catalysed by acyl-CoA dehydrogenase: fadE.
Step 10: 2-trans-Dodecenoyl-CoA <=> (S)-3-Hydroxydodecanoyl-CoA. (S)-3-Hydroxydodecanoyl-CoA <=> 2-trans-Dodecenoyl-CoA + H2O (R04170, EC 4.2.1.17). Catalysed by 3-hydroxyacyl-CoA dehydrogenase / enoyl-CoA hydratase / 3-hydroxybutyryl-CoA epimerase: yfcX; 3-hydroxyacyl-CoA dehydrogenase / enoyl-CoA hydratase / 3-hydroxybutyryl-CoA epimerase / enoyl-CoA isomerase: fadB.
Step 11: (S)-3-Hydroxydodecanoyl-CoA <=> 3-Oxododecanoyl-CoA. (S)-3-Hydroxydodecanoyl-CoA + NAD+ <=> 3-Oxododecanoyl-CoA + NADH + H+ (R04741, EC 1.1.1.35). Catalysed by 3-hydroxyacyl-CoA dehydrogenase / enoyl-CoA hydratase / 3-hydroxybutyryl-CoA epimerase: yfcX; 3-hydroxyacyl-CoA dehydrogenase / enoyl-CoA hydratase / 3-hydroxybutyryl-CoA epimerase / enoyl-CoA isomerase: fadB.
Step 12: 3-Oxododecanoyl-CoA <=> Decanoyl-CoA + Acetyl-CoA. Decanoyl-CoA + Acetyl-CoA <=> CoA + 3-Oxododecanoyl-CoA (R04742, EC 2.3.1.16). Catalysed by acetyl-CoA acyltransferase: yfcY, fadA.
Step 13: Decanoyl-CoA => trans-Dec-2-enoyl-CoA. Decanoyl-CoA + FAD <=> trans-Dec-2-enoyl-CoA + FADH2 (R04754, EC 1.3.99.-). Catalysed by acyl-CoA dehydrogenase: fadE.
Step 14: trans-Dec-2-enoyl-CoA <=> (S)-Hydroxydecanoyl-CoA. (S)-Hydroxydecanoyl-CoA <=> trans-Dec-2-enoyl-CoA + H2O (R04744, EC 4.2.1.17). Catalysed by 3-hydroxyacyl-CoA dehydrogenase / enoyl-CoA hydratase / 3-hydroxybutyryl-CoA epimerase: yfcX; 3-hydroxyacyl-CoA dehydrogenase / enoyl-CoA hydratase / 3-hydroxybutyryl-CoA epimerase / enoyl-CoA isomerase: fadB.
Step 15: (S)-Hydroxydecanoyl-CoA <=> 3-Oxodecanoyl-CoA. Reaction R04743. No gene is listed for this step.
Step 16: 3-Oxodecanoyl-CoA <=> Octanoyl-CoA + Acetyl-CoA. Octanoyl-CoA + Acetyl-CoA <=> CoA + 3-Oxodecanoyl-CoA (R03778, EC 2.3.1.16). Catalysed by acetyl-CoA acyltransferase: yfcY, fadA.
Step 17: Octanoyl-CoA => trans-Oct-2-enoyl-CoA. Octanoyl-CoA + FAD <=> trans-Oct-2-enoyl-CoA + FADH2 (R03777, EC 1.3.99.-). Catalysed by acyl-CoA dehydrogenase: fadE.
Step 18: trans-Oct-2-enoyl-CoA <=> (S)-3-Hydroxyoctanoyl-CoA. (S)-3-Hydroxyoctanoyl-CoA <=> trans-Oct-2-enoyl-CoA + H2O (R04746, EC 4.2.1.17). Catalysed by 3-hydroxyacyl-CoA dehydrogenase / enoyl-CoA hydratase / 3-hydroxybutyryl-CoA epimerase: yfcX; 3-hydroxyacyl-CoA dehydrogenase / enoyl-CoA hydratase / 3-hydroxybutyryl-CoA epimerase / enoyl-CoA isomerase: fadB.
Step 19: (S)-3-Hydroxyoctanoyl-CoA <=> 3-Oxooctanoyl-CoA. (S)-3-Hydroxyoctanoyl-CoA + NAD+ <=> 3-Oxooctanoyl-CoA + NADH + H+ (R04745, EC 1.1.1.35). Catalysed by 3-hydroxyacyl-CoA dehydrogenase / enoyl-CoA hydratase / 3-hydroxybutyryl-CoA epimerase: yfcX; 3-hydroxyacyl-CoA dehydrogenase / enoyl-CoA hydratase / 3-hydroxybutyryl-CoA epimerase / enoyl-CoA isomerase: fadB.
Step 20: 3-Oxooctanoyl-CoA <=> Hexanoyl-CoA + Acetyl-CoA. Hexanoyl-CoA + Acetyl-CoA <=> CoA + 3-Oxooctanoyl-CoA (R04747, EC 2.3.1.16). Catalysed by acetyl-CoA acyltransferase: yfcY, fadA.
Step 21: Hexanoyl-CoA => trans-Hex-2-enoyl-CoA. Hexanoyl-CoA + FAD <=> trans-Hex-2-enoyl-CoA + FADH2 (R04751, EC 1.3.99.-). Catalysed by acyl-CoA dehydrogenase: fadE.
Step 22: trans-Hex-2-enoyl-CoA <=> (S)-Hydroxyhexanoyl-CoA. (S)-Hydroxyhexanoyl-CoA <=> trans-Hex-2-enoyl-CoA + H2O (R04749, EC 4.2.1.17). Catalysed by 3-hydroxyacyl-CoA dehydrogenase / enoyl-CoA hydratase / 3-hydroxybutyryl-CoA epimerase: yfcX; 3-hydroxyacyl-CoA dehydrogenase / enoyl-CoA hydratase / 3-hydroxybutyryl-CoA epimerase / enoyl-CoA isomerase: fadB.
Step 23: (S)-Hydroxyhexanoyl-CoA <=> 3-Oxohexanoyl-CoA. (S)-Hydroxyhexanoyl-CoA + NAD+ <=> 3-Oxohexanoyl-CoA + NADH + H+ (R04748, EC 1.1.1.35). Catalysed by 3-hydroxyacyl-CoA dehydrogenase / enoyl-CoA hydratase / 3-hydroxybutyryl-CoA epimerase: yfcX; 3-hydroxyacyl-CoA dehydrogenase / enoyl-CoA hydratase / 3-hydroxybutyryl-CoA epimerase / enoyl-CoA isomerase: fadB.
Step 24: 3-Oxohexanoyl-CoA <=> Butanoyl-CoA + Acetyl-CoA. Acetyl-CoA + Butanoyl-CoA <=> CoA + 3-Oxohexanoyl-CoA (R01177, EC 2.3.1.16, 2.3.1.9). Catalysed by acetyl-CoA C-acetyltransferase: atoB (ECB_02151), yqeF (ECB_02692); acetyl-CoA acyltransferase: yfcY, fadA.
Step 25: Butanoyl-CoA <=> Crotonoyl-CoA. Butanoyl-CoA + FAD <=> FADH2 + Crotonoyl-CoA (R01175, EC 1.3.99.-). Catalysed by acyl-CoA dehydrogenase: fadE.
Step 26: Crotonoyl-CoA <=> (S)-3-Hydroxybutanoyl-CoA. (S)-3-Hydroxybutanoyl-CoA <=> Crotonoyl-CoA + H2O (R03026, EC 4.2.1.17). Catalysed by 3-hydroxyacyl-CoA dehydrogenase / enoyl-CoA hydratase / 3-hydroxybutyryl-CoA epimerase: yfcX; 3-hydroxyacyl-CoA dehydrogenase / enoyl-CoA hydratase / 3-hydroxybutyryl-CoA epimerase / enoyl-CoA isomerase: fadB.
Step 27: (S)-3-Hydroxybutanoyl-CoA <=> Acetoacetyl-CoA. (S)-3-Hydroxybutanoyl-CoA + NAD+ <=> Acetoacetyl-CoA + NADH + H+ (R01975, EC 1.1.1.35). Catalysed by 3-hydroxyacyl-CoA dehydrogenase / enoyl-CoA hydratase / 3-hydroxybutyryl-CoA epimerase: yfcX; 3-hydroxyacyl-CoA dehydrogenase / enoyl-CoA hydratase / 3-hydroxybutyryl-CoA epimerase / enoyl-CoA isomerase: fadB.
Step 28: Acetoacetyl-CoA <=> Acetyl-CoA. 2 Acetyl-CoA <=> CoA + Acetoacetyl-CoA (R00238, EC 2.3.1.16, 2.3.1.9). Catalysed by acetyl-CoA C-acetyltransferase: atoB, yqeF; acetyl-CoA acyltransferase: yfcY, fadA.

Fatty acid biosynthesis, initiation (module M00082, complete in this genome):
Step 1: Acetyl-CoA => Malonyl-CoA. ATP + Acetyl-CoA + HCO3- <=> ADP + Orthophosphate + Malonyl-CoA (R00742, EC 6.4.1.2). Catalysed by acetyl-CoA carboxylase, biotin carboxylase subunit: accC (ECB_03114); acetyl-CoA carboxylase carboxyl transferase subunit alpha: accA (ECB_00183); acetyl-CoA carboxylase carboxyl transferase subunit beta: accD (ECB_02241); acetyl-CoA carboxylase biotin carboxyl carrier protein: accB (ECB_03113).
Step 2: Malonyl-CoA => Malonyl-[acyl-carrier protein]. Malonyl-CoA + Acyl-carrier protein <=> CoA + Malonyl-[acyl-carrier protein] (R01626, EC 2.3.1.39). Catalysed by [acyl-carrier-protein] S-malonyltransferase: fabD (ECB_01088).
Step 3: From the substrate of step 1: Acetyl-CoA => Acetyl-[acyl-carrier protein]. Reaction R01624. No gene is listed for this step.
Step 4: Acetyl-[acyl-carrier protein] + Malonyl-[acyl-carrier protein] => Acetoacetyl-[acp]. Reaction R04355 (fabB, fabF), as in step 1 of module M00083.
Alternative to steps 3-4: Acetyl-CoA + Malonyl-[acyl-carrier protein] => Acetoacetyl-[acp]. Acetyl-CoA + Malonyl-[acyl-carrier protein] <=> Acetoacetyl-[acp] + CoA + CO2 (R10707, EC 2.3.1.180). Catalysed by 3-oxoacyl-[acyl-carrier-protein] synthase III: fabH (ECB_01087).

Further reactions:
Hexadecanoic acid => Palmitoyl-CoA. ATP + Hexadecanoic acid + CoA <=> AMP + Palmitoyl-CoA + Diphosphate (R01280, EC 6.2.1.3). Catalysed by long-chain-fatty-acid---CoA ligase: fadD (ECB_01775).
Hexadecanoyl-[acp] => 3-Oxostearoyl-[acp]. Hexadecanoyl-[acp] + Malonyl-[acyl-carrier protein] <=> 3-Oxostearoyl-[acp] + Acyl-carrier protein + CO2 (R07762, EC 2.3.1.179, 2.3.1.41). Catalysed by 3-oxoacyl-[acyl-carrier-protein] synthase I: fabB; 3-oxoacyl-[acyl-carrier-protein] synthase II: fabF.
3-Oxostearoyl-[acp] => (3R)-3-Hydroxyoctadecanoyl-[acyl-carrier protein]. 3-Oxostearoyl-[acp] + NADPH + H+ <=> (3R)-3-Hydroxyoctadecanoyl-[acyl-carrier protein] + NADP+ (R07763, EC 1.1.1.100). Catalysed by 3-oxoacyl-[acyl-carrier protein] reductase: fabG, ECB_04076.
(3R)-3-Hydroxyoctadecanoyl-[acyl-carrier protein] => (2E)-Octadecenoyl-[acp]. (3R)-3-Hydroxyoctadecanoyl-[acyl-carrier protein] <=> (2E)-Octadecenoyl-[acp] + H2O (R07764, EC 2.3.1.-, 4.2.1.-). Catalysed by 3-hydroxyacyl-[acyl-carrier-protein] dehydratase: fabZ.
(2E)-Octadecenoyl-[acp] => Octadecanoyl-[acyl-carrier protein]. (2E)-Octadecenoyl-[acp] + NADH + H+ <=> Octadecanoyl-[acyl-carrier protein] + NAD+ (R07765, EC 1.3.1.9). Catalysed by enoyl-[acyl-carrier protein] reductase I: fabI.

Modules complete in this genome:
beta-Oxidation, acyl-CoA synthesis (M00086)
Fatty acid biosynthesis, initiation (M00082)
Fatty acid biosynthesis, elongation (M00083)
beta-Oxidation (M00087)
